One subsystem of 536232.3 (emmamglass/PATHGENN), a genome-scale metabolic model of Clostridium botulinum A2 str. Kyoto: 15 reactions and 27 genes.
The model file names no subsystems; reactions are grouped by the subsystem or pathway that their identifiers have in BiGG, VMH, KEGG or MetaCyc, so a group may be only a fragment of its pathway.
Identifiers like mdv:C5Q96_00430 are KEGG genes, often of other species, which seem to stand in for this genome's matching genes.

1. Tyrosine Transaminase, EC 2.6.1.1, 2.6.1.5, 2.6.1.57
   2-Oxoglutarate + L-Tyrosine <-> p-hydroxyphenylpyruvate + L-Glutamate  (cytosol)
   Genes: mdv:C5Q96_00430 or cby:CLM_1169 or cby:CLM_1812 or cby:CLM_2691 or pbs:Plabr_3956 or pho:PH0771 or cbo:CBO1804

2. 4-Hydroxybenzoyl-CoA hydrolase, EC 3.1.2.23
   4-Hydroxybenzoyl-CoA + H2O -> 4-Hydroxybenzoate + CoA + H+  (cytosol)
   Genes: zal:AZF00_05625

3. chorismate pyruvate-lyase (4-hydroxybenzoate-forming), EC 4.1.3.40
   Pyruvate + 4-Hydroxybenzoate -> Chorismate  (cytosol)

4. R08774, EC 2.1.1.201
   2-Polyprenyl-6-methoxy-1,4-benzoquinone + S-Adenosyl-L-methionine <-> 2-Polyprenyl-3-methyl-6-methoxy-1,4-benzoquinone + S-Adenosyl-homocysteine + H+  (cytosol)
   Genes: mfi:DSM1535_1297 or laj:A0128_20985 or mac:MA_4347 or cby:CLM_0551 or hali:BV210_09165 or sng:SNE_A15350

5. S-Adenosyl-L-Methione:Demethylmenaquinone Methyltransferase, EC 2.1.1.163
   2dmmq7 + S-Adenosyl-L-methionine <-> S-Adenosyl-homocysteine + H+ + mql7  (cytosol)
   Genes: mfi:DSM1535_1297 or laj:A0128_20985 or mac:MA_4347 or cby:CLM_0551 or hali:BV210_09165 or sng:SNE_A15350

6. S-adenosyl-L-methione:demethylmenaquinol methyltransferase, EC 2.1.1.163
   Demethylmenaquinol + S-Adenosyl-L-methionine <-> S-Adenosyl-homocysteine + H+ + Menaquinol  (cytosol)
   Genes: mfi:DSM1535_1297 or laj:A0128_20985 or mac:MA_4347 or cby:CLM_0551 or hali:BV210_09165 or sng:SNE_A15350

7. R05614, EC 2.1.1.64
   2-Octaprenyl-3-methyl-5-hydroxy-6-methoxy-1,4-benzoquinone + S-Adenosyl-L-methionine <-> Ubiquinone-8 + S-Adenosyl-homocysteine + 3 H+  (cytosol)
   Genes: tme:Tmel_1581 or abao:BEQ56_10890 or cohn:KCTCHS21_33550 or blau:DQQ01_10870

8. S-Adenosyl-L-Methionine:3-(All-Trans-Octaprenyl)Benzene-1,2-Diol 2-O-Methyltransferase, EC 2.1.1.222
   2-Octaprenyl-6-hydroxyphenol + S-Adenosyl-L-methionine <-> 2-Octaprenyl-6-methoxyphenol + S-Adenosyl-homocysteine + H+  (cytosol)
   Genes: tme:Tmel_1581 or abao:BEQ56_10890 or cohn:KCTCHS21_33550 or blau:DQQ01_10870

9. S-Adenosyl-L-Methionine:3-Polyprenylcatechol 1-O-Methyltransferase;, EC 2.1.1.-, 2.1.1.222
   3-Polyprenylcatechol + S-Adenosyl-L-methionine <-> 2-Polyprenyl-6-methoxyphenol + S-Adenosyl-homocysteine + H+  (cytosol)
   Genes: tme:Tmel_1581 or abao:BEQ56_10890 or cohn:KCTCHS21_33550 or blau:DQQ01_10870

10. R08781, EC 2.1.1.114, 2.1.1.64
   2-Polyprenyl-3-methyl-5-hydroxy-6-methoxy-1,4-benzoquinone + S-Adenosyl-L-methionine <-> S-Adenosyl-homocysteine + Q  (cytosol)
   Genes: tme:Tmel_1581 or abao:BEQ56_10890 or cohn:KCTCHS21_33550 or blau:DQQ01_10870

11. Nadh:Menaquinone Oxidoreductase, EC 1.6.5.2
   mql7 + NADH + H+ <-> Menaquinol + NAD  (cytosol)
   Genes: dwd:DSCW_49790 or adv:DJ533_04000 or dat:HRM2_16600 or mtp:Mthe_1261 or bum:AXG89_36695 or cby:CLM_0992 or squ:E4343_00110 or pact:CA264_10595

12. rxn03397_c, EC 2.1.1.201
   2-Octaprenyl-6-methoxy-1,4-benzoquinone + S-Adenosyl-L-methionine -> 2-Octaprenyl-3-methyl-6-methoxy-1,4-benzoquinone + S-Adenosyl-homocysteine + H+  (cytosol)
   Genes: mfi:DSM1535_1297 or laj:A0128_20985 or mac:MA_4347 or cby:CLM_0551 or hali:BV210_09165 or sng:SNE_A15350

13. rxn04674, EC 2.1.1.163
   Demethylphylloquinone + S-Adenosyl-L-methionine -> Vitamin K1 + S-Adenosyl-homocysteine + H+  (cytosol)
   Genes: mfi:DSM1535_1297 or laj:A0128_20985 or mac:MA_4347 or cby:CLM_0551 or hali:BV210_09165 or sng:SNE_A15350

14. RXN-2562, EC 2.1.1.95
   delta-Tocopherol + S-Adenosyl-L-methionine -> beta-Tocopherol + S-Adenosyl-homocysteine + H+  (cytosol)
   Genes: lep:Lepto7376_4312

15. S-adenosyl-L-methionine:gamma-tocopherol 5-O-methyltransferase, EC 2.1.1.95
   gamma-Tocopherol + S-Adenosyl-L-methionine -> Vitamin E + S-Adenosyl-homocysteine + H+  (cytosol)
   Genes: lep:Lepto7376_4312

Subsystem: Ubiquinone and other terpenoid-quinone biosynthesis